Starch and sucrose metabolism in Lactiplantibacillus plantarum
Subsystem of Lactobacillus plantarum strain Lp1610 (Tjmoutinho/Lactobacillus), a genome-scale metabolic model of Lactiplantibacillus plantarum. It holds 10 reactions and 15 genes.
The model file names no subsystems; reactions are grouped by the subsystem or pathway that their identifiers have in BiGG, VMH, KEGG or MetaCyc, so a group may be only a fragment of its pathway.

1. ATP:alpha-D-glucose-1-phosphate adenylyltransferase (rxn00695_c), EC 2.7.7.27
   ATP + Glucose-1-phosphate <=> PPi + ADPglucose  (cytosol)
   Genes: 1590_._180_._peg_._1671 and 1590_._180_._peg_._1672

2. alpha,alpha-Trehalose:orthophosphate beta-D-glucosyltransferase (rxn01966_c), EC 2.4.1.64
   Phosphate + TRHL <=> D-Glucose + beta-D-Glucose 1-phosphate  (cytosol)
   Genes: 1590_._180_._peg_._1518 or 1590_._180_._peg_._252

3. Maltose:phosphate 1-beta-D-glucosyltransferase (rxn01132_c), EC 2.4.1.8
   Phosphate + Maltose <=> D-Glucose + beta-D-Glucose 1-phosphate  (cytosol)
   Genes: 1590_._180_._peg_._1518 or 1590_._180_._peg_._252

4. alpha,alpha-Trehalose-6-phosphate phosphoglucohydrolase (rxn00606_c), EC 3.2.1.122, 3.2.1.93
   H2O + Trehalose 6-phosphate <=> D-Glucose + D-glucose-6-phosphate  (cytosol)
   Genes: 1590_._180_._peg_._1453 or 1590_._180_._peg_._3198

5. Maltodextrin glucosidase (maltotriose) (rxn05746_c), EC 2.4.1.8, 3.2.1.20
   H2O + Amylotriose <=> D-Glucose + Maltose  (cytosol)
   Genes: 1590_._180_._peg_._1508 or 1590_._180_._peg_._1511 or 1590_._180_._peg_._1525

6. maltose glucohydrolase (rxn00022_c), EC 3.2.1.20
   H2O + Maltose => 2 D-Glucose  (cytosol)
   Genes: (1590_._180_._peg_._1508 or 1590_._180_._peg_._1511 or 1590_._180_._peg_._1525) or 1590_._180_._peg_._1753 or 1590_._180_._peg_._940

7. beta-D-Glucose 1-phosphate 1,6-phosphomutase (rxn01967_c), EC 5.4.2.6
   beta-D-Glucose 1-phosphate <=> beta-D-Glucose 6-phosphate  (cytosol)
   Genes: (1590_._180_._peg_._1617 or 1590_._180_._peg_._1665) or (1590_._180_._peg_._1617 or 1590_._180_._peg_._1665)

8. cellobiose glucohydrolase (rxn00020_c), EC 3.2.1.21
   H2O + CELB => 2 beta-D-Glucose  (cytosol)
   Genes: 1590_._180_._peg_._938

9. 3-phospho-D-glyceroyl-phosphate:alpha-D-glucose-1-phosphate 6-phosphotransferase (rxn01215_c), EC 2.7.1.106
   H+ + Glucose-1-phosphate + 1,3-Bisphospho-D-glycerate <=> 3-Phosphoglycerate + alpha-D-glucose-1,6-biphosphate  (cytosol)
   Genes: 1590_._180_._peg_._398

10. cellobiose glucohydrolase (rxn00222_c), EC 3.2.1.21, 3.2.1.74
   H2O + CELB => 2 D-Glucose  (cytosol)
   Genes: 1590_._180_._peg_._938

Genes: 1590_._180_._peg_._1508, 1590_._180_._peg_._1511, 1590_._180_._peg_._1525, 1590_._180_._peg_._1753, 1590_._180_._peg_._940, 1590_._180_._peg_._1671, 1590_._180_._peg_._1672, 1590_._180_._peg_._1518, 1590_._180_._peg_._252, 1590_._180_._peg_._938, 1590_._180_._peg_._398, 1590_._180_._peg_._1617, 1590_._180_._peg_._1665, 1590_._180_._peg_._1453, 1590_._180_._peg_._3198